A KEGG organism pathway
Organism: Bacillus subtilis BSn5 (Prokaryotes > Bacteria > Bacilli > Bacillus)
Projected from a reference pathway through KEGG orthologs, so not all of it need apply to this organism.
Only part of this genome's gene assignments is listed here.

## Reaction sequence 1
1. Phosphoenolpyruvate + D-Erythrose 4-phosphate => 2-Dehydro-3-deoxy-D-arabino-heptonate 7-phosphate. Phosphoenolpyruvate + D-Erythrose 4-phosphate + H2O <=> 2-Dehydro-3-deoxy-D-arabino-heptonate 7-phosphate + Orthophosphate (R01826, EC 2.5.1.54). Catalysed by 3-deoxy-7-phosphoheptulonate synthase / chorismate mutase: BSn5_05730.
2. 2-Dehydro-3-deoxy-D-arabino-heptonate 7-phosphate => 3-Dehydroquinate. 2-Dehydro-3-deoxy-D-arabino-heptonate 7-phosphate <=> 3-Dehydroquinate + Orthophosphate (R03083, EC 4.2.3.4). Catalysed by 3-dehydroquinate synthase: aroB (BSn5_01825).
3. 3-Dehydroquinate <=> 3-Dehydroshikimate. 3-Dehydroquinate <=> 3-Dehydroshikimate + H2O (R03084, EC 4.2.1.10). Catalysed by 3-dehydroquinate dehydratase I: aroD (BSn5_02030); 3-dehydroquinate dehydratase II: BSn5_02785.
4. 3-Dehydroshikimate <=> Shikimate. Shikimate + NADP+ <=> 3-Dehydroshikimate + NADPH + H+ (R02413, EC 1.1.1.25). Catalysed by shikimate dehydrogenase: aroE (BSn5_03395).
5. Shikimate => Shikimate 3-phosphate. ATP + Shikimate <=> ADP + Shikimate 3-phosphate (R02412, EC 2.7.1.71). Catalysed by shikimate kinase: aroK (BSn5_13155).
6. Shikimate 3-phosphate <=> 5-O-(1-Carboxyvinyl)-3-phosphoshikimate. Phosphoenolpyruvate + Shikimate 3-phosphate <=> Orthophosphate + 5-O-(1-Carboxyvinyl)-3-phosphoshikimate (R03460, EC 2.5.1.19). Catalysed by 3-phosphoshikimate 1-carboxyvinyltransferase: BSn5_01775.
7. 5-O-(1-Carboxyvinyl)-3-phosphoshikimate => Chorismate. 5-O-(1-Carboxyvinyl)-3-phosphoshikimate <=> Chorismate + Orthophosphate (R01714, EC 4.2.3.5). Catalysed by chorismate synthase: BSn5_01830.

## Reaction sequence 2
1. Chorismate => Anthranilate. Chorismate + Ammonia <=> Anthranilate + Pyruvate + H2O (R00985, EC 4.1.3.27). Catalysed by anthranilate synthase component I: BSn5_01815. Alternatively: Chorismate + L-Glutamine <=> Anthranilate + Pyruvate + L-Glutamate (R00986, EC 4.1.3.27). Catalysed by anthranilate synthase component I: BSn5_01815.
2. Anthranilate <=> N-(5-Phospho-D-ribosyl)anthranilate. N-(5-Phospho-D-ribosyl)anthranilate + Diphosphate <=> Anthranilate + 5-Phospho-alpha-D-ribose 1-diphosphate (R01073, EC 2.4.2.18). Catalysed by anthranilate phosphoribosyltransferase: trpD (BSn5_01810).
3. N-(5-Phospho-D-ribosyl)anthranilate <=> 1-(2-Carboxyphenylamino)-1-deoxy-D-ribulose 5-phosphate (R03509, EC 5.3.1.24). Catalysed by phosphoribosylanthranilate isomerase: BSn5_01800.
4. 1-(2-Carboxyphenylamino)-1-deoxy-D-ribulose 5-phosphate <=> Indoleglycerol phosphate. 1-(2-Carboxyphenylamino)-1-deoxy-D-ribulose 5-phosphate <=> Indoleglycerol phosphate + CO2 + H2O (R03508, EC 4.1.1.48). Catalysed by indole-3-glycerol phosphate synthase: trpC (BSn5_01805).
5. Indoleglycerol phosphate <=> L-Tryptophan. L-Serine + Indoleglycerol phosphate <=> L-Tryptophan + D-Glyceraldehyde 3-phosphate + H2O (R02722, EC 4.2.1.20). Catalysed by tryptophan synthase alpha chain: trpA (BSn5_01790); tryptophan synthase beta chain: BSn5_01795.

## Reaction sequence 3
1. Chorismate <=> Prephenate (R01715, EC 5.4.99.5). Catalysed by chorismate mutase: BSn5_01820; chorismate mutase: BSn5_04765; 3-deoxy-7-phosphoheptulonate synthase / chorismate mutase: BSn5_05730.
2. Prephenate => Phenylpyruvate. Prephenate <=> Phenylpyruvate + H2O + CO2 (R01373, EC 4.2.1.51). Catalysed by prephenate dehydratase: BSn5_04760.
3. Phenylpyruvate <=> L-Phenylalanine. L-Phenylalanine + 2-Oxoglutarate <=> Phenylpyruvate + L-Glutamate (R00694, EC 2.6.1.1, 2.6.1.9). Catalysed by aspartate aminotransferase: BSn5_01660; histidinol-phosphate aminotransferase: BSn5_01785; aspartate aminotransferase: BSn5_16665.

## Reaction sequence 4
1. Chorismate <=> Prephenate. Reaction R01715 (BSn5_01820, BSn5_04765, BSn5_05730), as in step 1 of reaction sequence 3.
2. Prephenate <=> 3-(4-Hydroxyphenyl)pyruvate. Prephenate + NAD+ <=> 3-(4-Hydroxyphenyl)pyruvate + CO2 + NADH + H+ (R01728, EC 1.3.1.12). Catalysed by prephenate dehydrogenase: BSn5_01780.
3. 3-(4-Hydroxyphenyl)pyruvate <=> L-Tyrosine. L-Tyrosine + 2-Oxoglutarate <=> 3-(4-Hydroxyphenyl)pyruvate + L-Glutamate (R00734, EC 2.6.1.1, 2.6.1.9). Catalysed by aspartate aminotransferase: BSn5_01660; histidinol-phosphate aminotransferase: BSn5_01785; aspartate aminotransferase: BSn5_16665.

## Further reactions
* L-Arogenate => L-Phenylalanine. L-Arogenate <=> L-Phenylalanine + H2O + CO2 (R00691, EC 4.2.1.51). Catalysed by prephenate dehydratase: BSn5_04760.
* Indoleglycerol phosphate <=> Indole. Indoleglycerol phosphate <=> Indole + D-Glyceraldehyde 3-phosphate (R02340, EC 4.2.1.20). Catalysed by tryptophan synthase alpha chain: trpA; tryptophan synthase beta chain: BSn5_01795.
* Indole => L-Tryptophan. L-Serine + Indole <=> L-Tryptophan + H2O (R00674, EC 4.2.1.20). Catalysed by tryptophan synthase alpha chain: trpA; tryptophan synthase beta chain: BSn5_01795.

This pathway is Phenylalanine, tyrosine and tryptophan biosynthesis - Bacillus subtilis BSn5.
KEGG pathway bsn00400
Class: Metabolism > Amino acid metabolism

## Modules complete in this genome
* Shikimate pathway, phosphoenolpyruvate + erythrose-4P => chorismate (M00022)
